CfelisWinnie (maureencarey/paradigm): tRNA charging
Organism: an organism or community that the file does not name
20 reactions and 34 genes.
The model file names no subsystems; reactions are grouped by the subsystem or pathway that their identifiers have in BiGG, VMH, KEGG or MetaCyc, so a group may be only a fragment of its pathway.

1. Alanyl-tRNA synthetase (ALATRS), EC 6.1.1.7
   L-Alanine + ATP + TRNA(Ala) → L-Alanyl-tRNA(Ala) + AMP + Diphosphate  (cytosol)
   Genes: CF001863.mRNA-p1 [CF001863_._mRNA-p1]

2. Arginyl-tRNA synthetase (ARGTRS), EC 6.1.1.19
   L-Arginine + ATP + TRNA(Arg) → AMP + L-Arginyl-tRNA(Arg) + Diphosphate  (cytosol)
   Genes: CF001841.mRNA-p1 [CF001841_._mRNA-p1] or CF002620.mRNA-p1 [CF002620_._mRNA-p1]

3. Aspartyl-tRNA synthetase (ASPTRS), EC 6.1.1.23, 6.1.1.12
   L-Aspartate + ATP + TRNA(Asp) → AMP + L-Aspartyl-tRNA(Asp) + Diphosphate  (cytosol)
   Genes: CF004096.mRNA-p1 [CF004096_._mRNA-p1]

4. Lysyl-tRNA synthetase (LYSTRS), EC 6.1.1.6
   ATP + L-Lysine + TRNA(Lys) → AMP + L-Lysine-tRNA (Lys) + Diphosphate  (cytosol)
   Genes: CF000995.mRNA-p1 [CF000995_._mRNA-p1] or CF001069.mRNA-p1 [CF001069_._mRNA-p1]

5. Valyl-tRNA synthetase (VALTRS), EC 6.1.1.9
   ATP + TRNA(Val) + L-Valine → AMP + Diphosphate + L-Valyl-tRNA(Val)  (cytosol)
   Genes: CF000037.mRNA-p1 [CF000037_._mRNA-p1] or CF000950.mRNA-p1 [CF000950_._mRNA-p1] or CF002781.mRNA-p1 [CF002781_._mRNA-p1]

6. Phenylalanyl-tRNA synthetase (PHETRS), EC 6.1.1.20
   ATP + L-Phenylalanine + TRNA(Phe) → AMP + L-Phenylalanyl-tRNA(Phe) + Diphosphate  (cytosol)
   Genes: (CF001342.mRNA-p1 [CF001342_._mRNA-p1] and CF004286.mRNA-p1 [CF004286_._mRNA-p1]) or CF001342.mRNA-p1 [CF001342_._mRNA-p1] or CF003302.mRNA-p1 [CF003302_._mRNA-p1] or CF004286.mRNA-p1 [CF004286_._mRNA-p1]

7. Seryl-tRNA synthetase (selenocystein) (SERTRS2), EC 6.1.1.11
   ATP + L-Serine + TRNA(SeCys) → AMP + Diphosphate + L-Seryl-tRNA(Sec)  (cytosol)
   Genes: CF000632.mRNA-p1 [CF000632_._mRNA-p1] or CF000813.mRNA-p1 [CF000813_._mRNA-p1]

8. Cysteinyl-tRNA synthetase (CYSTRS), EC 6.1.1.15, 6.1.1.16
   ATP + L-Cysteine + TRNA(Cys) → AMP + L-Cysteinyl-tRNA(Cys) + Diphosphate  (cytosol)
   Genes: CF000110.mRNA-p1 [CF000110_._mRNA-p1] or CF000932.mRNA-p1 [CF000932_._mRNA-p1]

9. Leucyl-tRNA synthetase (LEUTRS), EC 6.1.1.4
   ATP + L-Leucine + TRNA(Leu) → AMP + L-Leucyl-tRNA(Leu) + Diphosphate  (cytosol)
   Genes: CF000287.mRNA-p1 [CF000287_._mRNA-p1] or CF000932.mRNA-p1 [CF000932_._mRNA-p1]

10. Methionyl-tRNA synthetase (METTRS), EC 6.1.1.10
   ATP + L-Methionine + TRNA(Met) → AMP + L-Methionyl-tRNA (Met) + Diphosphate  (cytosol)
   Genes: CF000264.mRNA-p1 [CF000264_._mRNA-p1]

11. Threonyl-tRNA synthetase (THRTRS), EC 6.1.1.3
   ATP + L-Threonine + TRNA(Thr) → AMP + Diphosphate + L-Threonyl-tRNA(Thr)  (cytosol)
   Genes: CF002896.mRNA-p1 [CF002896_._mRNA-p1]

12. Tryptophanyl-tRNA synthetase (TRPTRS), EC 6.1.1.2
   ATP + TRNA(Trp) + L-Tryptophan → AMP + Diphosphate + L-Tryptophanyl-tRNA(Trp)  (cytosol)
   Genes: CF002682.mRNA-p1 [CF002682_._mRNA-p1] or CF002817.mRNA-p1 [CF002817_._mRNA-p1]

13. Asparaginyl-tRNA synthetase (ASNTRS), EC 6.1.1.22
   L-Asparagine + ATP + TRNA Asn C10H17O10PR2 → AMP + L-Asparaginyl-tRNA(Asn) + Diphosphate  (cytosol)
   Genes: CF002729.mRNA-p1 [CF002729_._mRNA-p1] or CF003654.mRNA-p1 [CF003654_._mRNA-p1] or CF004096.mRNA-p1 [CF004096_._mRNA-p1]

14. Glutaminyl-tRNA synthetase (GLNTRS), EC 6.1.1.18
   ATP + L-Glutamine + TRNA(Gln) → AMP + L-Glutaminyl-tRNA(Gln) + Diphosphate  (cytosol)
   Genes: CF000052.mRNA-p1 [CF000052_._mRNA-p1] or CF001359.mRNA-p1 [CF001359_._mRNA-p1] or CF001699.mRNA-p1 [CF001699_._mRNA-p1]

15. Glycyl-tRNA synthetase (GLYTRS), EC 6.1.1.14
   ATP + Glycine + TRNA(Gly) → AMP + Glycyl-tRNA(Gly) + Diphosphate  (cytosol)
   Genes: CF002184.mRNA-p1 [CF002184_._mRNA-p1]

16. Histidyl-tRNA synthetase (HISTRS), EC 6.1.1.21
   ATP + L-Histidine + TRNA(His) → AMP + L-Histidyl-tRNA(His) + Diphosphate  (cytosol)
   Genes: CF000653.mRNA-p1 [CF000653_._mRNA-p1] or CF001519.mRNA-p1 [CF001519_._mRNA-p1]

17. Isoleucyl-tRNA synthetase (ILETRS), EC 6.1.1.5
   ATP + L-Isoleucine + TRNA(Ile) → AMP + L-Isoleucyl-tRNA(Ile) + Diphosphate  (cytosol)
   Genes: CF000036.mRNA-p1 [CF000036_._mRNA-p1] or CF000037.mRNA-p1 [CF000037_._mRNA-p1] or CF001023.mRNA-p1 [CF001023_._mRNA-p1]

18. Prolyl-tRNA synthetase (PROTRS), EC 6.1.1.15
   ATP + L-Proline + TRNA(Pro) → AMP + Diphosphate + L-Prolyl-tRNA(Pro)  (cytosol)
   Genes: CF000757.mRNA-p1 [CF000757_._mRNA-p1] or CF002697.mRNA-p1 [CF002697_._mRNA-p1]

19. Seryl-tRNA synthetase (SERTRS), EC 6.1.1.11
   ATP + L-Serine + TRNA(Ser) → AMP + Diphosphate + L-Seryl-tRNA(Ser)  (cytosol)
   Genes: CF000632.mRNA-p1 [CF000632_._mRNA-p1] or CF000813.mRNA-p1 [CF000813_._mRNA-p1]

20. Tyrosyl-tRNA synthetase (TYRTRS), EC 6.1.1.1
   ATP + TRNA(Tyr) + L-Tyrosine → AMP + Diphosphate + L-Tyrosyl-tRNA(Tyr)  (cytosol)
   Genes: CF001153.mRNA-p1 [CF001153_._mRNA-p1]

Genes: CF001863.mRNA-p1, CF001841.mRNA-p1, CF002620.mRNA-p1, CF004096.mRNA-p1, CF000995.mRNA-p1, CF001069.mRNA-p1, CF000037.mRNA-p1, CF000950.mRNA-p1, CF002781.mRNA-p1, CF001342.mRNA-p1, CF004286.mRNA-p1, CF003302.mRNA-p1, CF000632.mRNA-p1, CF000813.mRNA-p1, CF000110.mRNA-p1, CF000932.mRNA-p1, CF000287.mRNA-p1, CF000264.mRNA-p1, CF002896.mRNA-p1, CF002682.mRNA-p1, CF002817.mRNA-p1, CF002729.mRNA-p1, CF003654.mRNA-p1, CF000052.mRNA-p1, CF001359.mRNA-p1, CF001699.mRNA-p1, CF002184.mRNA-p1, CF000653.mRNA-p1, CF001519.mRNA-p1, CF000036.mRNA-p1, CF001023.mRNA-p1, CF000757.mRNA-p1, CF002697.mRNA-p1, CF001153.mRNA-p1